Urea cycle in Helicobacter pylori R038b
Subsystem of AGORA2 Helicobacter pylori R038b, a genome-scale metabolic model of Helicobacter pylori R038b, version 2.01. It holds 5 reactions and 7 genes.
Reactions are grouped by the subsystem they have in other AGORA2 strains.

1. Arginase, EC 3.5.3.1
   L-arginine + Water → Ornithine + Urea  (cytoplasm)
   Genes: OUM_RS02565 or WP_000604438.1

2. Glycine Amidinotransferase, Cytosolic, EC 2.1.4.1
   L-arginine + Glycine ⇌ guanidinoacetic acid + Ornithine  (cytoplasm)
   Genes: OUM_RS10045 or WP_001155151.1

3. Ornithine Decarboxylase, EC 4.1.1.17
   proton + Ornithine → Carbon dioxide + Putrescine  (cytoplasm)
   Genes: OUM_RS04310 or WP_000483619.1

4. Spermidine Synthase, EC 2.5.1.16
   S-Adenosylmethioninamine + Putrescine → 5-Methylthioadenosine + proton + Spermidine  (cytoplasm)
   Genes: OUM_RS07210

5. L-Glutamate 5-Semialdehyde Dehydratase (Spontaneous)
   L-Glutamate 5-semialdehyde → 1-Pyrroline-5-carboxylate + Water + proton  (cytoplasm)

Genes: OUM_RS02565, WP_000604438.1, OUM_RS10045, WP_001155151.1, OUM_RS04310, WP_000483619.1, OUM_RS07210